L-glutamate degradation IV in an organism or community that the file does not name
Subsystem of Mergem of  translated to metanetx (mergem v1.1.0) (natJimenez/eukaryo_methods), a genome-scale metabolic model of an organism or community that the file does not name. It holds 3 reactions and 8 genes.

reaction | equation | compartment | EC | gene rule | PMID
4-aminobutyrate aminotransferase | 4-aminobutanoate + 2-oxoglutarate <-> succinate semialdehyde + L-glutamate | cytosol | - | gp_EGV__NINE____SIX____NINE____ZERO____ONE______FOUR____SIX______ONE__ | -
succinate semialdehyde dehydrogenase (NAD+) | succinate semialdehyde + H2O + NAD+ -> succinate + NADH + 2 H+ | cytosol | - | gp_EGV__NINE____FOUR____THREE____ONE____THREE______FOUR____SIX______ONE__ or gp_EGV__NINE____SEVEN____SEVEN____THREE____NINE______FOUR____SIX______ONE__ | -
glutamate decarboxylase A | H+ + L-glutamate -> CO2 + 4-aminobutanoate | cytosol | - | gp_EGW__ONE____TWO____SIX____FOUR____ZERO______FOUR____SIX______ONE__ or gp_EGW__ONE____THREE____THREE____SIX____EIGHT______FOUR____SIX______ONE__ or gp_EGV__NINE____FIVE____SIX____SIX____ONE______FOUR____SIX______ONE__ or gp_EGV__NINE____FOUR____FOUR____SIX____FOUR______FOUR____SIX______ONE__ or gp_EGV__NINE____FIVE____THREE____EIGHT____TWO______FOUR____SIX______ONE__ | -